Pyruvate metabolism in Saccharomyces cerevisiae
Subsystem of Saccharomyces cerevisiae-M-839.6428285154486 (SandraCastilloPriego/CarveFungi), a genome-scale metabolic model of Saccharomyces cerevisiae. It holds 8 reactions and 5 genes.
The model file names no subsystems; reactions are grouped by the subsystem or pathway that their identifiers have in BiGG, VMH, KEGG or MetaCyc, so a group may be only a fragment of its pathway.

reaction | equation | compartment | EC | gene rule | PMID
(S)-malate:NAD+ oxidoreductase (decarboxylating) (1.1.1.38|1.1.1.39) | (S)-malate + NAD(1-) → CO2 + NADH(2-) + pyruvate | mitochondrion | 1.1.1.38, 1.1.1.39, 1.1.1.83 | NP_012896.1 | -
(S)-Malate:NADP+ oxidoreductase(oxaloacetate-decarboxylating) (1.1.1.40) | (S)-malate + NADP(3-) → CO2 + NADPH(4-) + pyruvate | mitochondrion | 1.1.1.40, 1.1.1.38 | NP_012896.1 | -
D-lactate dehydrogenase (cytochrome) (1.1.2.4) | 2 ferricytochrome c [mitochondrion] + (R)-lactate [cytosol] → 2 ferrocytochrome c [mitochondrion] + 2 H+ [cytosol] + pyruvate [cytosol] | several | 1.1.2.4 | NP_010107.1 | -
D-lactate dehydrogenase (cytochrome) (1.1.2.4) | 2 ferricytochrome c + (R)-lactate → 2 ferrocytochrome c + pyruvate | mitochondrion | 1.1.2.4 | NP_010107.1 | -
NTP:pyruvate O2-phosphotransferase (2.7.1.40) | CDP(3-) + H+ + phosphonatoenolpyruvate → CTP(4-) + pyruvate | cytosol | 2.7.1.40 | NP_014992.3 or NP_009362.1 | -
acetyl-CoA hydrolase (3.1.2.1) | H2O + acetyl-CoA(4-) → acetate + coenzyme A(4-) + H+ | cytosol | 3.1.2.1 | NP_009538.1 | -
acetyl-CoA hydrolase (3.1.2.1) | H2O + acetyl-CoA(4-) → acetate + coenzyme A(4-) + H+ | mitochondrion | 3.1.2.1 | NP_009538.1 | -
oxaloacetate carboxy-lyase (pyruvate-forming) | H+ + oxaloacetate(2-) → CO2 + pyruvate | mitochondrion | 4.1.3.17, 4.1.1.3, 1.1.1.38, 1.1.1.40, 4.1.1.112 | NP_012896.1 | -

Genes: NP_012896.1, NP_010107.1, NP_014992.3, NP_009362.1, NP_009538.1